thyroid hormone metabolism II (via conjugation and/or degradation) in an organism or community that the file does not name
Subsystem of iHsaEC21_CLEAN_with_HMPV_VBOF (MSBIDynamics/HMPV-Host-VBOF), a genome-scale metabolic model of an organism or community that the file does not name. It holds 9 reactions and 13 genes.
The model file names no subsystems; reactions are grouped by the subsystem or pathway that their identifiers have in BiGG, VMH, KEGG or MetaCyc, so a group may be only a fragment of its pathway.

1. RXN-10618 (RXN_45_10618), EC 2.4.1.17
   3,3',5-triiodothyroacetate + UDP-D-glucuronate <-> triiodothyroacetate ester glucuronide + UDP  (CCO-CYTOSOL)
   Genes: UGT1A1 [G66_47652] or UGT1A6 [G66_47591] or UGT1A3 [G66_47559] or HS17724 or HS16233 or UGT1A4 [HS11970] or UGT1A5 [HS09519] or B3GAT2 [HS03557] or B3GAT1 [HS03272] or UGT2B11 [HS10271]

2. RXN-10619 (RXN_45_10619), EC 2.4.1.17
   3,3',5-triiodothyroacetate + UDP-D-glucuronate <-> triiodothyroacetate ether glucuronide + UDP + H+  (CCO-CYTOSOL)
   Genes: UGT1A1 [G66_47652] or UGT1A6 [G66_47591] or UGT1A3 [G66_47559] or HS17724 or HS16233 or UGT1A4 [HS11970] or UGT1A5 [HS09519] or B3GAT2 [HS03557] or B3GAT1 [HS03272] or UGT2B11 [HS10271]

3. RXN-10609 (RXN_45_10609), EC 2.4.1.17
   3,5,3'-triiodo-L-thyronine + UDP-D-glucuronate <-> 3,5,3'-triiodo-L-thyronine acyl beta-D-glucuronide + UDP + H+  (CCO-CYTOSOL)
   Genes: UGT1A1 [G66_47652] or UGT1A6 [G66_47591] or UGT1A3 [G66_47559] or HS17724 or HS16233 or UGT1A4 [HS11970] or UGT1A5 [HS09519] or B3GAT2 [HS03557] or B3GAT1 [HS03272] or UGT2B11 [HS10271]

4. RXN-10607 (RXN_45_10607), EC 2.4.1.17
   3,5,3'-triiodo-L-thyronine + UDP-D-glucuronate <-> 3,5,3'-triiodo-L-thyronine phenolic beta-D-glucuronide + UDP + H+  (CCO-CYTOSOL)
   Genes: UGT1A1 [G66_47652] or UGT1A6 [G66_47591] or UGT1A3 [G66_47559] or HS17724 or HS16233 or UGT1A4 [HS11970] or UGT1A5 [HS09519] or B3GAT2 [HS03557] or B3GAT1 [HS03272] or UGT2B11 [HS10271] or UGT1A8 [HS10706]

5. RXN-10608 (RXN_45_10608), EC 2.4.1.17
   L-thyroxine + UDP-D-glucuronate <-> L-thyroxine acyl beta-D-glucuronide + UDP + H+  (CCO-CYTOSOL)
   Genes: UGT1A1 [G66_47652] or UGT1A6 [G66_47591] or UGT1A3 [G66_47559] or HS17724 or HS16233 or UGT1A4 [HS11970] or UGT1A5 [HS09519] or B3GAT2 [HS03557] or B3GAT1 [HS03272] or UGT2B11 [HS10271]

6. RXN-10606 (RXN_45_10606), EC 2.4.1.17
   L-thyroxine + UDP-D-glucuronate <-> L-thyroxine phenolic beta-D-glucuronide + UDP + H+  (CCO-CYTOSOL)
   Genes: UGT1A1 [G66_47652] or UGT1A6 [G66_47591] or UGT1A3 [G66_47559] or HS17724 or HS16233 or UGT1A4 [HS11970] or UGT1A5 [HS09519] or B3GAT2 [HS03557] or B3GAT1 [HS03272] or UGT2B11 [HS10271]

7. RXN-10614 (RXN_45_10614), EC 2.8.2.1
   L-thyroxine + 3'-Phosphoadenylyl sulfate <-> thyroxine sulfate + Adenosine 3',5'-bisphosphate + H+  (CCO-CYTOSOL)
   Genes: SULT1A2 [HS11091] or SULT1A1 [HS09898]

8. RXN-10617 (RXN_45_10617), EC 2.4.1.17
   tetraiodothyroacetate + UDP-D-glucuronate <-> tetraiodothyroacetate ester glucuronide + UDP  (CCO-CYTOSOL)
   Genes: UGT1A1 [G66_47652] or UGT1A6 [G66_47591] or UGT1A3 [G66_47559] or HS17724 or HS16233 or UGT1A4 [HS11970] or UGT1A5 [HS09519] or B3GAT2 [HS03557] or B3GAT1 [HS03272] or UGT2B11 [HS10271]

9. RXN-10616 (RXN_45_10616), EC 2.4.1.17
   tetraiodothyroacetate + UDP-D-glucuronate <-> tetraiodothyroacetate ether glucuronide + UDP + H+  (CCO-CYTOSOL)
   Genes: UGT1A1 [G66_47652] or UGT1A6 [G66_47591] or UGT1A3 [G66_47559] or HS17724 or HS16233 or UGT1A4 [HS11970] or UGT1A5 [HS09519] or B3GAT2 [HS03557] or B3GAT1 [HS03272] or UGT2B11 [HS10271]

Genes: UGT1A1, UGT1A6, UGT1A3, HS17724, HS16233, UGT1A4, UGT1A5, B3GAT2, B3GAT1, UGT2B11, UGT1A8, SULT1A2, SULT1A1